One subsystem of AGORA2 Staphylococcus aureus M1095, a genome-scale metabolic model of Staphylococcus aureus M1095, version 2.01: 7 reactions and 4 genes.

reaction | equation | compartment | EC | gene rule | PMID
5-aminosalicylic acid acetylation | 5-Aminosalicylic Acid (Mesalamine) [extracellular space] + Acetyl-CoA [cytosol] => N-Acetyl-5-Aminosalicylic Acid [extracellular space] + CoA [cytosol] | several | - | 1158468.3.2661_49.peg | -
Glycerone Phosphate Phosphohydrolase (Fostamatinib) | O2 [extracellular space] + R788 (Fostamatinib) [extracellular space] => CO2 [extracellular space] + H+ [cytosol] + phosphate [cytosol] + R406 [extracellular space] | several | - | 1158468.3.2591.peg | -
Chloramphenicol Microbiota nitroreduction | Chloramphenicol + H+ + NADPH <=> H2O + NADP+ + Nitrosochloramphenicol | cytosol | - | 1158468.3.2486.peg | -
Clonazepam Microbiota nitroreduction | Clonazepam + 3 H+ + 3 NADPH <=> 7-Aminoclonazepam + 2 H2O + 3 NADP+ | cytosol | - | 1158468.3.2486.peg | -
Cytidine Deaminase (Gemcitabine) | Gemcitabine + H2O + H+ => 2,2-Difluorodeoxyuridine + Ammonium | cytosol | - | 1158468.3.1554.peg | -
5-aminosalicylic acid acetylation | Acetyl-CoA [cytosol] + Isoniazid [extracellular space] <=> N-Acetylisoniazid [extracellular space] + CoA [cytosol] | several | - | 1158468.3.2661_49.peg | -
Nitrazepam Microbiota nitroreduction | 3 H+ + 3 NADPH + Nitrazepam, Benzalin, Neozepam <=> 7-Amino Nitrozepam + 2 H2O + 3 NADP+ | cytosol | - | 1158468.3.2486.peg | -

Genes: 1158468.3.2661_49.peg, 1158468.3.2591.peg, 1158468.3.2486.peg, 1158468.3.1554.peg

Subsystem: Drug metabolism